Organism: Homo sapiens
Category: Metabolite Pathway / Metabolic

Description
A triglyceride (TG, triacylglycerol, TAG, or triacylglyceride) is an ester derived from glycerol and three fatty acids. Triglycerides are the main constituents of body fat in humans and other animals, as well as vegetable fat. They are also present in the blood to enable the bidirectional transference of adipose fat and blood glucose from the liver, and are a major component of human skin oils. (Wikipedia) De novo biosynthesis of triglycerides is also known as the phosphatidic acid pathway, and it is mainly associated with the liver and adipose tissue. All membrane-localized enzymes are coloured dark green in the image. First, dihydroxyacetone phosphate (or glycerone phosphate) from glycolysis is used by the cytosolic enzyme glycerol-3-phosphate dehydrogenase [NAD(+)] to synthesize sn-glycerol 3-phosphate. Second, the mitochondrial outer membrane enzyme glycerol-3-phosphate acyltransferase esterifies an acyl-group to the sn-1 position of sn-glycerol 3-phosphate to form 1-acyl-sn-glycerol 3-phosphate (lysophosphatidic acid or LPA). The next three steps are localized to the endoplasmic reticulum membrane. The enzyme 1-acyl-sn-glycerol-3-phosphate acyltransferase converts LPA into phosphatidic acid (1,2-diacyl-sn-glycerol 3-phosphate) by esterifying an acyl-group to the sn-2 position of the glycerol backbone. Next, magnesium-dependent phosphatidate phosphatase catalyzes the conversion of phosphatidic acid into diacylglycerol. Last, the enzyme diacylglycerol O-acyltransferase synthesizes triacylglycerol from diacylglycerol and a fatty acyl-CoA.

Reactions and transport
1. NADH + Dihydroxyacetone phosphate + Hydrogen Ion => NAD + Glycerol 3-phosphate; catalysed by Glycerol-3-phosphate dehydrogenase [NAD(+)], cytoplasmic (GPD1)
2. Decanoyl-CoA + Glycerol 3-phosphate => Coenzyme A + LPA(10:0/0:0); catalysed by Glycerol-3-phosphate acyltransferase 1, mitochondrial (GPAM)
3. Isooctadecanoyl-CoA + LPA(10:0/0:0) => Coenzyme A + PA(10:0/i-18:0); catalysed by 1-acyl-sn-glycerol-3-phosphate acyltransferase alpha (AGPAT1)
4. Water + PA(10:0/i-18:0) => DG(10:0/i-18:0/0:0) + Phosphate; catalysed by Phosphatidate phosphatase LPIN1 (LPIN1)
5. DG(10:0/i-18:0/0:0) + Anteisopentacosanoyl-CoA => Coenzyme A + TG(10:0/i-18:0/a-25:0); catalysed by Diacylglycerol O-acyltransferase 1 (DGAT1)

Linked pathways
Glycolysis via Dihydroxyacetone phosphate

Proteins
Glycerol-3-phosphate acyltransferase 1, mitochondrial (GPAM, Q9HCL2); Glycerol-3-phosphate dehydrogenase [NAD(+)], cytoplasmic (GPD1, P21695); 1-acyl-sn-glycerol-3-phosphate acyltransferase alpha (AGPAT1, Q99943); Diacylglycerol O-acyltransferase 1 (DGAT1, O75907); Phosphatidate phosphatase LPIN1 (LPIN1, Q14693)

Metabolites
Anteisopentacosanoyl-CoA; Coenzyme A; DG(10:0/i-18:0/0:0); Decanoyl-CoA; Dihydroxyacetone phosphate; Glycerol 3-phosphate; Hydrogen Ion; Isooctadecanoyl-CoA; LPA(10:0/0:0); NAD; NADH; PA(10:0/i-18:0); Phosphate; TG(10:0/i-18:0/a-25:0); Water

References
PMID 18238778, PMID 21873652, PMID 16214399, PMID 8944226, PMID 24549054, PMID 7772607, PMID 14702039, PMID 17974005

Pathway: De Novo Triacylglycerol Biosynthesis TG(10:0/i-18:0/a-25:0) (SMP0032252, PW033151)